One subsystem of iMb5G_B1 (SBRG/bigg_models_data), a genome-scale metabolic model of an organism or community that the file does not name: 4 reactions and 6 genes.

reaction | equation | compartment | EC | gene rule | PMID
glycerol-3-phosphate dehydrogenase (nad(p)) | H+ + dihydroxyacetone phosphate + NADPH => NADP+ + sn-glycerol-3-phosphate | cytoplasm | 1.1.1.94 | METBU_RS0112685 | -
glycerol 3 phosphate o acyltransferase (n-C16:0) | palmitoyl-CoA + sn-glycerol-3-phosphate => CoA + 1-palmitoylglycerol 3-phosphate | cytoplasm | 2.3.1.15 | (METBU_RS0104920) or (METBU_RS0114885) | -
1-palmitoylglycerol-3-phosphate o-palmitoyltransferase | a palmitoyl-[acp] + 1-palmitoylglycerol 3-phosphate => a holo-[acyl-carrier protein] + dipalmitoyl phosphatidate | cytoplasm | 2.3.1.51 | (METBU_RS0105240) or (METBU_RS0111835) | -
cdp-diacylglycerol synthase | H+ + CTP + dipalmitoyl phosphatidate => diphosphate + CDP-1,2-dipalmitoylglycerol | cytoplasm | 2.7.7.41 | METBU_RS0109725 | -

Genes: METBU_RS0112685, METBU_RS0104920, METBU_RS0114885, METBU_RS0105240, METBU_RS0111835, METBU_RS0109725

Subsystem: CDP-diacylglycerol biosynthesis II